Propanoate metabolism in Vibrio mimicus MB 451
Subsystem of AGORA2 Vibrio mimicus MB 451, a genome-scale metabolic model of Vibrio mimicus MB 451, version 2.01. It holds 14 reactions and 21 genes.

reaction | equation | compartment | EC | gene rule | PMID
2-Hydroxybutyrate:NAD+ Oxidoreductase | 2-Hydroxybutyrate + NAD+ ⇌ 2-Oxobutanoate + H+ + NADH | cytosol | 1.1.1.27 | g.2920.peg.2264 | -
2-Oxobutanoate formate lyase | 2-Oxobutanoate + CoA → Formate + Propanoyl-CoA | cytosol | 2.3.1.54 | g.2920.peg.3019 or g.2920.peg.3498 | -
2-Methylcitrate Synthase | H2O + Oxaloacetate + Propanoyl-CoA → 2-methylcitrate(3-) + CoA + H+ | cytosol | 2.3.3.5 | g.2920.peg.253 or g.2920.peg.1718 | -
2-methylcitrate dehydratase | 2-methylcitrate(3-) → (Z)-but-2-ene-1,2,3-tricarboxylate + H2O | cytosol | 4.2.1.79 | g.2920.peg.807 | -
2-Methylisocitrate Dehydratase | (Z)-but-2-ene-1,2,3-tricarboxylate + H2O ⇌ (2S,3R)-3-hydroxybutane-1,2,3-tricarboxylate | cytosol | 4.2.1.99 | g.2920.peg.1599 | -
methylisocitrate lyase | (2S,3R)-3-hydroxybutane-1,2,3-tricarboxylate ⇌ Pyruvate + Succinate | cytosol | 4.1.3.30 | g.2920.peg.757 | -
Malonyl CoA pyruvate carboxytransferase | Malonyl-CoA + Pyruvate ⇌ Acetyl-CoA + Oxaloacetate | cytosol | - | g.2920.peg.1990 | -
S 2 Methyl 3 oxopropanoyl CoA pyruvate carboxyltransferase | (S)-methylmalonyl-CoA(5-) + Pyruvate ⇌ Oxaloacetate + Propanoyl-CoA | cytosol | - | g.2920.peg.1990 | -
Phosphate acetyltransferase | phosphate + Propanoyl-CoA → CoA + Propanoyl phosphate | cytosol | 2.3.1.8 | g.2920.peg.213 | -
Propionate kinase | ADP + Propanoyl phosphate ⇌ ATP + Propionate | cytosol | 2.7.2.1 | g.2920.peg.808 or g.2920.peg.1770 | -
Acetate Coenzyme A Ligase (ADP-Forming) | ATP + CoA + Propionate → ADP + phosphate + Propanoyl-CoA | cytosol | 6.2.1.13 | g.2920.peg.1978 and g.2920.peg.506 | -
Acetyl Coenzyme A Synthase (Propionate) | ATP + CoA + Propionate → AMP + Propanoyl-CoA + Diphosphate | cytosol | 6.2.1.17 | g.2920.peg.506 | -
Acetoacetyl Coenzyme A:Acetate Coa-Transferase | Acetoacetate + ATP + CoA → Acetoacetyl-CoA + AMP + Diphosphate | cytosol | 6.2.1.16 | g.2920.peg.2069 or ((g.2920.peg.1388 or g.2920.peg.3887 or g.2920.peg.3751 or g.2920.peg.2779) and unknown gene) | -
3-Oxopropanoate:NADP+ oxidoreductase (decarboxylating, CoA-acetylating) | CoA + 3-oxopropanoate + NADP+ ⇌ H+ + Malonyl-CoA + NADPH | cytosol | - | g.2920.peg.3322 or g.2920.peg.3776 | -

Genes: g.2920.peg.2264, g.2920.peg.2069, g.2920.peg.1388, g.2920.peg.3887, g.2920.peg.3751, g.2920.peg.2779, g.2920.peg.1978, g.2920.peg.506, g.2920.peg.1990, g.2920.peg.807, g.2920.peg.757, g.2920.peg.253, g.2920.peg.1718, g.2920.peg.1599, g.2920.peg.3322, g.2920.peg.3776, g.2920.peg.3019, g.2920.peg.3498, g.2920.peg.808, g.2920.peg.1770, g.2920.peg.213